A KEGG organism pathway
Organism: Pyrococcus sp. ST04 (Prokaryotes > Archaea > Methanobacteriota > Pyrococcus)
The steps and any description are KEGG's general ones. This genome's genes are matched to them by orthology.

Reaction sequence 1:
(1) Oxaloacetate + Acetyl-CoA => Citrate. Citrate + CoA <=> Acetyl-CoA + H2O + Oxaloacetate (R00351, EC 2.3.3.1, 2.3.3.5). Catalysed by citrate synthase: Py04_0358.
(2) Citrate => Isocitrate. Citrate <=> cis-Aconitate + H2O (R01325, EC 4.2.1.3). Catalysed by aconitate hydratase: Py04_0356. Then: Isocitrate <=> cis-Aconitate + H2O (R01900, EC 4.2.1.3). Catalysed by aconitate hydratase: Py04_0356. Alternatively: Citrate <=> Isocitrate (R01324, EC 4.2.1.3). Catalysed by aconitate hydratase: Py04_0356.
(3) Isocitrate => 2-Oxoglutarate. Isocitrate + NADP+ <=> Oxalosuccinate + NADPH + H+ (R01899, EC 1.1.1.42). Catalysed by isocitrate dehydrogenase: Py04_0357. Then: Oxalosuccinate <=> 2-Oxoglutarate + CO2 (R00268, EC 1.1.1.42). Catalysed by isocitrate dehydrogenase: Py04_0357. Alternatively: Isocitrate + NADP+ <=> 2-Oxoglutarate + CO2 + NADPH + H+ (R00267, EC 1.1.1.42). Catalysed by isocitrate dehydrogenase: Py04_0357. Alternatively: Isocitrate + NAD+ <=> 2-Oxoglutarate + CO2 + NADH + H+ (R00709, EC 1.1.1.286). Catalysed by isocitrate--homoisocitrate dehydrogenase: Py04_1638.

Reaction sequence 2:
(1) L-2-Aminoadipate => LysW-gamma-L-alpha-aminoadipate. L-2-Aminoadipate + alpha-Aminoadipate carrier protein LysW + ATP <=> LysW-gamma-L-alpha-aminoadipate + ADP + Orthophosphate (R09775, EC 6.3.2.43). Catalysed by [lysine-biosynthesis-protein LysW]---L-2-aminoadipate ligase: Py04_0364.
(2) LysW-gamma-L-alpha-aminoadipate => LysW-gamma-L-alpha-aminoadipyl 6-phosphate. LysW-gamma-L-alpha-aminoadipate + ATP <=> LysW-gamma-L-alpha-aminoadipyl 6-phosphate + ADP (R09776, EC 2.7.2.17). Catalysed by [amino group carrier protein]-L-2-aminoadipate/L-glutamate 6-kinase: Py04_1634.
(3) LysW-gamma-L-alpha-aminoadipyl 6-phosphate => LysW-gamma-L-alpha-aminoadipate 6-semialdehyde. LysW-gamma-L-alpha-aminoadipyl 6-phosphate + NADPH + H+ <=> LysW-gamma-L-alpha-aminoadipate 6-semialdehyde + NADP+ + Orthophosphate (R09777, EC 1.2.1.103). Catalysed by [amino group carrier protein]-6-phospho-L-2-aminoadipate/5-phospho-L-glutamate reductase: Py04_1635.
(4) LysW-gamma-L-alpha-aminoadipate 6-semialdehyde => LysW-gamma-L-lysine. LysW-gamma-L-alpha-aminoadipate 6-semialdehyde + L-Glutamate <=> LysW-gamma-L-lysine + 2-Oxoglutarate (R09778, EC 2.6.1.118). Catalysed by [amino-group carrier protein]-gamma-(L-lysyl/L-ornithyl)-L-glutamate aminotransferase: Py04_1633.
(5) LysW-gamma-L-lysine => L-Lysine. LysW-gamma-L-lysine + H2O <=> L-Lysine + alpha-Aminoadipate carrier protein LysW (R09779, EC 3.5.1.130). Catalysed by [amino group carrier protein]-lysine/ornithine hydrolase: Py04_1632.

Reaction sequence 3:
(1) 3-Methyl-2-oxobutanoic acid + Acetyl-CoA => alpha-Isopropylmalate. alpha-Isopropylmalate + CoA <=> Acetyl-CoA + 3-Methyl-2-oxobutanoic acid + H2O (R01213, EC 2.3.3.13). Catalysed by 2-isopropylmalate synthase: Py04_0849, Py04_0853.
(2) alpha-Isopropylmalate => (2R,3S)-3-Isopropylmalate. alpha-Isopropylmalate <=> 2-Isopropylmaleate + H2O (R03968, EC 4.2.1.33). Catalysed by 3-isopropylmalate/(R)-2-methylmalate dehydratase large subunit: Py04_0850, Py04_1640; 3-isopropylmalate/(R)-2-methylmalate dehydratase small subunit: Py04_0851, Py04_1639. Then: (2R,3S)-3-Isopropylmalate <=> 2-Isopropylmaleate + H2O (R04001, EC 4.2.1.33). Catalysed by 3-isopropylmalate/(R)-2-methylmalate dehydratase large subunit: Py04_0850, Py04_1640; 3-isopropylmalate/(R)-2-methylmalate dehydratase small subunit: Py04_0851, Py04_1639.
(3) (2R,3S)-3-Isopropylmalate => 4-Methyl-2-oxopentanoate. (2R,3S)-3-Isopropylmalate + NAD+ <=> (2S)-2-Isopropyl-3-oxosuccinate + NADH + H+ (R04426, EC 1.1.1.85). Catalysed by 3-isopropylmalate dehydrogenase: Py04_0852. Then: 4-Methyl-2-oxopentanoate + CO2 <=> (2S)-2-Isopropyl-3-oxosuccinate (R01652). Non-enzymatic.

Reaction sequence 4 (genes listed for only part of it):
(1) Pyruvate => (S)-2-Acetolactate. (S)-2-Acetolactate + CO2 <=> 2 Pyruvate (R00226, EC 2.2.1.6). Catalysed by acetolactate synthase I/II/III large subunit: Py04_0847; acetolactate synthase I/III small subunit: Py04_0997.
(2) (S)-2-Acetolactate <=> 3-Hydroxy-3-methyl-2-oxobutanoic acid (R05071, EC 1.1.1.86). Catalysed by ketol-acid reductoisomerase: Py04_0848.
(3) 3-Hydroxy-3-methyl-2-oxobutanoic acid => (R)-2,3-Dihydroxy-3-methylbutanoate. (R)-2,3-Dihydroxy-3-methylbutanoate + NADP+ <=> 3-Hydroxy-3-methyl-2-oxobutanoic acid + NADPH + H+ (R04440, EC 1.1.1.86). Catalysed by ketol-acid reductoisomerase: Py04_0848.
Alternative to steps 2-3: (S)-2-Acetolactate => (R)-2,3-Dihydroxy-3-methylbutanoate. (R)-2,3-Dihydroxy-3-methylbutanoate + NADP+ <=> (S)-2-Acetolactate + NADPH + H+ (R04439, EC 1.1.1.86). Catalysed by ketol-acid reductoisomerase: Py04_0848.
(4) (R)-2,3-Dihydroxy-3-methylbutanoate => 3-Methyl-2-oxobutanoic acid. (R)-2,3-Dihydroxy-3-methylbutanoate <=> 3-Methyl-2-oxobutanoic acid + H2O (R04441, EC 4.2.1.9). Catalysed by dihydroxy-acid dehydratase: Py04_0854.
(5) 3-Methyl-2-oxobutanoic acid <=> L-Valine. Reaction R01214. No gene is listed for this step.
(6) New starting compound: 2-Oxobutanoate => (S)-2-Aceto-2-hydroxybutanoate. Pyruvate + 2-Oxobutanoate <=> (S)-2-Aceto-2-hydroxybutanoate + CO2 (R08648, EC 2.2.1.6). Catalysed by acetolactate synthase I/II/III large subunit: Py04_0847; acetolactate synthase I/III small subunit: Py04_0997.
(7) (S)-2-Aceto-2-hydroxybutanoate <=> (R)-3-Hydroxy-3-methyl-2-oxopentanoate (R05069, EC 1.1.1.86). Catalysed by ketol-acid reductoisomerase: Py04_0848.
(8) (R)-3-Hydroxy-3-methyl-2-oxopentanoate => (R)-2,3-Dihydroxy-3-methylpentanoate. (R)-2,3-Dihydroxy-3-methylpentanoate + NADP+ <=> (R)-3-Hydroxy-3-methyl-2-oxopentanoate + NADPH + H+ (R05068, EC 1.1.1.86). Catalysed by ketol-acid reductoisomerase: Py04_0848.
(9) (R)-2,3-Dihydroxy-3-methylpentanoate => (S)-3-Methyl-2-oxopentanoic acid. (R)-2,3-Dihydroxy-3-methylpentanoate <=> (S)-3-Methyl-2-oxopentanoic acid + H2O (R05070, EC 4.2.1.9). Catalysed by dihydroxy-acid dehydratase: Py04_0854.
(10) (S)-3-Methyl-2-oxopentanoic acid <=> L-Isoleucine. Reaction R02199. No gene is listed for this step.

Reaction sequence 5 (genes listed for only part of it):
(1) L-Glutamate => LysW-L-glutamate. Reaction R10929. No gene is listed for this step.
(2) LysW-L-glutamate => LysW-L-glutamyl 5-phosphate. LysW-L-glutamate + ATP <=> LysW-L-glutamyl 5-phosphate + ADP (R10930, EC 2.7.2.19). Catalysed by [amino group carrier protein]-L-2-aminoadipate/L-glutamate 6-kinase: Py04_1634.
(3) LysW-L-glutamyl 5-phosphate => LysW-L-glutamate 5-semialdehyde. LysW-L-glutamyl 5-phosphate + NADPH + H+ <=> LysW-L-glutamate 5-semialdehyde + NADP+ + Orthophosphate (R10931, EC 1.2.1.106). Catalysed by [amino group carrier protein]-6-phospho-L-2-aminoadipate/5-phospho-L-glutamate reductase: Py04_1635.
(4) LysW-L-glutamate 5-semialdehyde => LysW-L-ornithine. LysW-L-glutamate 5-semialdehyde + L-Glutamate <=> LysW-L-ornithine + 2-Oxoglutarate (R10932, EC 2.6.1.-). Catalysed by [amino-group carrier protein]-gamma-(L-lysyl/L-ornithyl)-L-glutamate aminotransferase: Py04_1633.
(5) LysW-L-ornithine => L-Ornithine. LysW-L-ornithine + H2O <=> L-Ornithine + alpha-Aminoadipate carrier protein LysW (R10933, EC 3.5.1.132). Catalysed by [amino group carrier protein]-lysine/ornithine hydrolase: Py04_1632.

Reaction sequence 6 (genes listed for only part of it):
(1) Pyruvate => (R)-2-Methylmalate. Reaction R07399. No gene is listed for this step.
(2) (R)-2-Methylmalate => 2-Methylmaleate. (R)-2-Methylmalate <=> 2-Methylmaleate + H2O (R03896, EC 4.2.1.35). Catalysed by 3-isopropylmalate/(R)-2-methylmalate dehydratase large subunit: Py04_0850, Py04_1640; 3-isopropylmalate/(R)-2-methylmalate dehydratase small subunit: Py04_0851, Py04_1639.
(3) 2-Methylmaleate => D-erythro-3-Methylmalate. 2-Methylmaleate + H2O <=> D-erythro-3-Methylmalate (R03898, EC 4.2.1.35). Catalysed by 3-isopropylmalate/(R)-2-methylmalate dehydratase large subunit: Py04_0850, Py04_1640; 3-isopropylmalate/(R)-2-methylmalate dehydratase small subunit: Py04_0851, Py04_1639.
(4) D-erythro-3-Methylmalate => 2-Oxobutanoate. 2-Oxobutanoate + CO2 + NADH + H+ <=> D-erythro-3-Methylmalate + NAD+ (R00994, EC 1.1.1.85). Catalysed by 3-isopropylmalate dehydrogenase: Py04_0852.

Further reactions:
Homoisocitrate => 2-Oxoadipate. Homoisocitrate + NAD+ <=> 2-Oxoadipate + CO2 + NADH + H+ (R01934, EC 1.1.1.286). Catalysed by isocitrate--homoisocitrate dehydrogenase: Py04_1638.
N-Acetylornithine => L-Ornithine. N-Acetylornithine + H2O <=> Acetate + L-Ornithine (R00669, EC 3.5.1.16). Catalysed by acetylornithine deacetylase: Py04_0933.
L-Aspartate => 4-Phospho-L-aspartate. ATP + L-Aspartate <=> ADP + 4-Phospho-L-aspartate (R00480, EC 2.7.2.4). Catalysed by aspartate kinase: Py04_1004, Py04_1005.
4-Phospho-L-aspartate => L-Aspartate 4-semialdehyde. L-Aspartate 4-semialdehyde + Orthophosphate + NADP+ <=> 4-Phospho-L-aspartate + NADPH + H+ (R02291, EC 1.2.1.11). Catalysed by aspartate-semialdehyde dehydrogenase: Py04_1008.
2-Oxoglutarate <=> L-Glutamate. L-Alanine + 2-Oxoglutarate <=> Pyruvate + L-Glutamate (R00258, EC 2.6.1.2). Catalysed by alanine-synthesizing transaminase: Py04_1260.
Links 2-Oxoglutarate + L-Phenylalanine and L-Glutamate + Phenylpyruvate. L-Phenylalanine + 2-Oxoglutarate <=> Phenylpyruvate + L-Glutamate (R00694, EC 2.6.1.1). Catalysed by aspartate aminotransferase: Py04_0704, Py04_1613.
Links 2-Oxoglutarate + L-Tyrosine and L-Glutamate + 3-(4-Hydroxyphenyl)pyruvate. L-Tyrosine + 2-Oxoglutarate <=> 3-(4-Hydroxyphenyl)pyruvate + L-Glutamate (R00734, EC 2.6.1.1). Catalysed by aspartate aminotransferase: Py04_0704, Py04_1613.
2-Oxoglutarate => Succinyl-CoA. 2 Reduced ferredoxin + Succinyl-CoA + CO2 + 2 H+ <=> 2 Oxidized ferredoxin + 2-Oxoglutarate + CoA (R01197, EC 1.2.7.11, 1.2.7.3). Catalysed by 2-oxoglutarate/2-oxoacid ferredoxin oxidoreductase subunit alpha: Py04_1551, Py04_1554; 2-oxoglutarate/2-oxoacid ferredoxin oxidoreductase subunit beta: Py04_1550, Py04_1553; 2-oxoglutarate ferredoxin oxidoreductase subunit delta: Py04_1555; 2-oxoglutarate ferredoxin oxidoreductase subunit gamma: Py04_1549, Py04_1552.
Homoisocitrate => Oxaloglutarate. Homoisocitrate + NAD+ <=> Oxaloglutarate + NADH + H+ (R04862, EC 1.1.1.286). Catalysed by isocitrate--homoisocitrate dehydrogenase: Py04_1638.
Oxaloglutarate => 2-Oxoadipate. Oxaloglutarate <=> 2-Oxoadipate + CO2 (R01936, EC 1.1.1.286). Catalysed by isocitrate--homoisocitrate dehydrogenase: Py04_1638.
2-Oxoadipate <=> L-2-Aminoadipate. L-2-Aminoadipate + 2-Oxoglutarate <=> 2-Oxoadipate + L-Glutamate (R01939, EC 2.6.1.39). Catalysed by 2-aminoadipate transaminase: Py04_0274, Py04_1642.
Pyruvate => Acetyl-CoA. 2 Reduced ferredoxin + Acetyl-CoA + CO2 + 2 H+ <=> 2 Oxidized ferredoxin + Pyruvate + CoA (R01196, EC 1.2.7.1, 1.2.7.11). Catalysed by pyruvate ferredoxin oxidoreductase alpha subunit: Py04_1077; pyruvate ferredoxin oxidoreductase beta subunit: Py04_1076; pyruvate ferredoxin oxidoreductase delta subunit: Py04_1078; 2-oxoglutarate/2-oxoacid ferredoxin oxidoreductase subunit alpha: Py04_1551, Py04_1554; 2-oxoglutarate/2-oxoacid ferredoxin oxidoreductase subunit beta: Py04_1550, Py04_1553; 2-oxoisovalerate/pyruvate ferredoxin oxidoreductase gamma subunit: Py04_1082.
3-Methyl-2-oxobutanoic acid => 2-Methylpropanoyl-CoA. 3-Methyl-2-oxobutanoic acid + CoA + 2 Oxidized ferredoxin <=> 2-Methylpropanoyl-CoA + CO2 + 2 Reduced ferredoxin + H+ (R07160, EC 1.2.7.7). Catalysed by 2-oxoisovalerate ferredoxin oxidoreductase alpha subunit: Py04_1080; 2-oxoisovalerate ferredoxin oxidoreductase beta subunit: Py04_1079; 2-oxoisovalerate ferredoxin oxidoreductase delta subunit: Py04_1081; 2-oxoisovalerate/pyruvate ferredoxin oxidoreductase gamma subunit: Py04_1082.
2-Oxobutanoate => Propanoyl-CoA. 2 Oxidized ferredoxin + 2-Oxobutanoate + CoA <=> 2 Reduced ferredoxin + Propanoyl-CoA + CO2 + 2 H+ (R01199, EC 1.2.7.1). Catalysed by pyruvate ferredoxin oxidoreductase alpha subunit: Py04_1077; pyruvate ferredoxin oxidoreductase beta subunit: Py04_1076; pyruvate ferredoxin oxidoreductase delta subunit: Py04_1078; 2-oxoisovalerate/pyruvate ferredoxin oxidoreductase gamma subunit: Py04_1082.
(S)-3-Methyl-2-oxopentanoic acid => (S)-2-Methylbutanoyl-CoA. (S)-3-Methyl-2-oxopentanoic acid + CoA + 2 Oxidized ferredoxin <=> (S)-2-Methylbutanoyl-CoA + CO2 + 2 Reduced ferredoxin + H+ (R08567, EC 1.2.7.7). Catalysed by 2-oxoisovalerate ferredoxin oxidoreductase alpha subunit: Py04_1080; 2-oxoisovalerate ferredoxin oxidoreductase beta subunit: Py04_1079; 2-oxoisovalerate ferredoxin oxidoreductase delta subunit: Py04_1081; 2-oxoisovalerate/pyruvate ferredoxin oxidoreductase gamma subunit: Py04_1082.
Oxaloacetate <=> L-Aspartate. L-Aspartate + 2-Oxoglutarate <=> Oxaloacetate + L-Glutamate (R00355, EC 2.6.1.1). Catalysed by aspartate aminotransferase: Py04_0704, Py04_1613.
alpha-Isopropylmalate => (2R,3S)-3-Isopropylmalate. (2R,3S)-3-Isopropylmalate <=> alpha-Isopropylmalate (R10170, EC 4.2.1.33). Catalysed by 3-isopropylmalate/(R)-2-methylmalate dehydratase large subunit: Py04_0850, Py04_1640; 3-isopropylmalate/(R)-2-methylmalate dehydratase small subunit: Py04_0851, Py04_1639.
(2R,3S)-3-Isopropylmalate => 4-Methyl-2-oxopentanoate. (2R,3S)-3-Isopropylmalate + NAD+ <=> 4-Methyl-2-oxopentanoate + CO2 + NADH + H+ (R10052, EC 1.1.1.85). Catalysed by 3-isopropylmalate dehydrogenase: Py04_0852.
4-Methyl-2-oxopentanoate => 3-Methylbutanoyl-CoA. 4-Methyl-2-oxopentanoate + CoA + 2 Oxidized ferredoxin <=> 3-Methylbutanoyl-CoA + CO2 + 2 Reduced ferredoxin + H+ (R08566, EC 1.2.7.7). Catalysed by 2-oxoisovalerate ferredoxin oxidoreductase alpha subunit: Py04_1080; 2-oxoisovalerate ferredoxin oxidoreductase beta subunit: Py04_1079; 2-oxoisovalerate ferredoxin oxidoreductase delta subunit: Py04_1081; 2-oxoisovalerate/pyruvate ferredoxin oxidoreductase gamma subunit: Py04_1082.
L-Alanine <=> Pyruvate. L-Alanine + Glyoxylate <=> Pyruvate + Glycine (R00369, EC 2.6.1.-). Catalysed by 2-aminoadipate transaminase: Py04_0274, Py04_1642; glyoxylate aminotransferase: Py04_1260.
2-(2'-Methylthio)ethylmalic acid <=> 3-(2'-Methylthio)ethylmalic acid (R08620, EC 4.2.1.170). Catalysed by 3-isopropylmalate/(R)-2-methylmalate dehydratase large subunit: Py04_0850, Py04_1640.
2-(3'-Methylthio)propylmalic acid <=> 3-(3'-Methylthio)propylmalic acid (R08624, EC 4.2.1.170). Catalysed by 3-isopropylmalate/(R)-2-methylmalate dehydratase large subunit: Py04_0850, Py04_1640.
2-(4'-Methylthio)butylmalic acid <=> 3-(4'-Methylthio)butylmalic acid (R08628, EC 4.2.1.170). Catalysed by 3-isopropylmalate/(R)-2-methylmalate dehydratase large subunit: Py04_0850, Py04_1640.
2-(5'-Methylthio)pentylmalic acid <=> 3-(5'-Methylthio)pentylmalic acid (R08634, EC 4.2.1.170). Catalysed by 3-isopropylmalate/(R)-2-methylmalate dehydratase large subunit: Py04_0850, Py04_1640.
2-(6'-Methylthio)hexylmalic acid <=> 3-(6'-Methylthio)hexylmalic acid (R08641, EC 4.2.1.170). Catalysed by 3-isopropylmalate/(R)-2-methylmalate dehydratase large subunit: Py04_0850, Py04_1640.
2-(7'-Methylthio)heptylmalic acid <=> 3-(7'-Methylthio)heptylmalic acid (R08645, EC 4.2.1.170). Catalysed by 3-isopropylmalate/(R)-2-methylmalate dehydratase large subunit: Py04_0850, Py04_1640.

The pathway described above: 2-Oxocarboxylic acid metabolism - Pyrococcus sp. ST04
KEGG pathway pys01210
Class: Pathway map

2-Oxocarboxylic acids, also called 2-oxo acids and alpha-keto acids, are the most elementary set of metabolites that includes pyruvate (2-oxopropanoate), 2-oxobutanoate, oxaloacetate (2-oxosuccinate) and 2-oxoglutarate. This diagram illustrates the architecture of chain extension and modification reaction modules for 2-oxocarboxylic acids. The chain extension module RM001 is a tricarboxylic pathway where acetyl-CoA derived carbon is used to extend the chain length by one. The chain modification modules RM002 (including RM032) and RM033, together with a reductive amination step (RC00006 or RC00036), generate basic and branched-chain amino acids, respectively. The modification module RM030 is used in the biosynthesis of glucosinolates, a class of plant secondary metabolites, for conversion to oxime followed by addition of thio-glucose moiety. Furthermore, the chain extension from 2-oxoadipate to 2-oxosuberate is followed by coenzyme B biosynthesis in methonogenic archaea.

Modules complete in this genome:
Lysine biosynthesis, mediated by LysW, 2-aminoadipate => lysine (M00031)
Citrate cycle, first carbon oxidation, oxaloacetate => 2-oxoglutarate (M00010)
Leucine biosynthesis, 2-oxoisovalerate => 2-oxoisocaproate (M00432)
Pyruvate oxidation, pyruvate => acetyl-CoA (M00307)

Related pathways:
Citrate cycle (TCA cycle); Arginine biosynthesis; Alanine, aspartate and glutamate metabolism; Glycine, serine and threonine metabolism; Cysteine and methionine metabolism; Valine, leucine and isoleucine biosynthesis; Lysine biosynthesis; Pyruvate metabolism; Propanoate metabolism; Methane metabolism
